One subsystem of P3_E10 (Mvgnu/glyclact), a genome-scale metabolic model of an organism or community that the file does not name: 3 reactions and 1 gene.
The model file names no subsystems; reactions are grouped by the subsystem or pathway that their identifiers have in BiGG, VMH, KEGG or MetaCyc, so a group may be only a fragment of its pathway.

reaction | equation | compartment | EC | gene rule | PMID
Cytochrome-c oxidase (2 protons translocated) periplasm | 2 Ferrocytochrome C [cytosol] + 4 H+ [cytosol] + 0.5 O2 [cytosol] → 2 Ferricytochrome c [cytosol] + H2O [cytosol] + 2 H+ [periplasm] | several | 1.9.3.1 | - | -
Cytochrome b Cytochrome c electron transfer | Ferricytochrome c + Ferrocytochrome c C42H53FeN8O6S2 ⇌ Ferricytochrome b + Ferrocytochrome C | cytosol | - | - | -
Cytochrome b Menaquinone oxidoreductase | 2 Ferricytochrome b [cytosol] + Menaquinol 8 [cytosol] → 2 Ferrocytochrome c C42H53FeN8O6S2 [cytosol] + 2 H+ [periplasm] + Menaquinone 8 [cytosol] | several | - | CIOKGNMK_05006 | -

Subsystem: Energy Metabolism